One subsystem of Rectum.out.p_ctg.gfa.seq.fa.len.circular.fa.143 (ParkinsonLab/ChickenGIT_modeling), a genome-scale metabolic model of an organism or community that the file does not name: 4 reactions and 3 genes.

1. 3-oxopropanoate:NADP+ oxidoreductase (CoA-malonylating), EC 1.2.1.18
   CoA + NADP + 3-Oxopropanoate ⇌ H+ + NADPH + Malonyl-CoA  (cytosol)
   Genes: Rectum_out_p_ctg_gfa_seq_fa_len_circular_806276_804822
   KEGG R00740; MetaNetX MNXR106663

2. Acetyl-CoA carbon-dioxide ligase, EC 2.1.3.15
   Acetyl-CoA + carboxybiotin → Malonyl-CoA + BIOT  (cytosol)
   Genes: Rectum_out_p_ctg_gfa_seq_fa_len_circular_1116390_1115614

3. biotin-carboxyl-carrier-protein:carbon-dioxide ligase (ADP-forming), EC 6.3.4.14
   ATP + H2CO3 + Holo-[carboxylase] → Phosphate + H+ + ADP + Carboxybiotin-carboxyl-carrier protein  (cytosol)
   Genes: Rectum_out_p_ctg_gfa_seq_fa_len_circular_1117909_1116575
   KEGG R04385; MetaNetX MNXR96330

4. Acetyl-CoA:carbon-dioxide ligase (ADP-forming), EC 2.1.3.15
   Acetyl-CoA + Carboxybiotin-carboxyl-carrier protein → Malonyl-CoA + Holo-[carboxylase]  (cytosol)
   Genes: Rectum_out_p_ctg_gfa_seq_fa_len_circular_1116390_1115614
   KEGG R04386; MetaNetX MNXR95220

Genes: Rectum_out_p_ctg_gfa_seq_fa_len_circular_806276_804822, Rectum_out_p_ctg_gfa_seq_fa_len_circular_1116390_1115614, Rectum_out_p_ctg_gfa_seq_fa_len_circular_1117909_1116575

Subsystem: glyoxylate assimilation